Fatty acid metabolism - Chlamydia trachomatis Ia/SotonIa3
KEGG pathway ctrj01212
Organism: Chlamydia trachomatis Ia/SotonIa3 (Prokaryotes > Bacteria > Chlamydiota > Chlamydia)
Genes are placed on KEGG's reference pathway by orthology. The organism may not use every step.
Class: Pathway map

Fatty acid biosynthesis, elongation (module M00083, complete in this genome):
1) Acetyl-[acyl-carrier protein] + Malonyl-[acyl-carrier protein] => Acetoacetyl-[acp]. Acetyl-[acyl-carrier protein] + Malonyl-[acyl-carrier protein] <=> Acetoacetyl-[acp] + CO2 + Acyl-carrier protein (R04355, EC 2.3.1.179). Catalysed by 3-oxoacyl-[acyl-carrier-protein] synthase II: SOTONIA3_00826.
2) Acetoacetyl-[acp] => (3R)-3-Hydroxybutanoyl-[acyl-carrier protein]. (3R)-3-Hydroxybutanoyl-[acyl-carrier protein] + NADP+ <=> Acetoacetyl-[acp] + NADPH + H+ (R04533, EC 1.1.1.100). Catalysed by 3-oxoacyl-[acyl-carrier protein] reductase: SOTONIA3_00248.
3) (3R)-3-Hydroxybutanoyl-[acyl-carrier protein] => But-2-enoyl-[acyl-carrier protein]. (3R)-3-Hydroxybutanoyl-[acyl-carrier protein] <=> But-2-enoyl-[acyl-carrier protein] + H2O (R04428, EC 4.2.1.59). Catalysed by 3-hydroxyacyl-[acyl-carrier-protein] dehydratase: SOTONIA3_00566.
4) But-2-enoyl-[acyl-carrier protein] => Butyryl-[acp]. Butyryl-[acp] + NAD+ <=> But-2-enoyl-[acyl-carrier protein] + NADH + H+ (R04429, EC 1.3.1.9). Catalysed by enoyl-[acyl-carrier protein] reductase I: SOTONIA3_00106. Alternatively: Butyryl-[acp] + NADP+ <=> But-2-enoyl-[acyl-carrier protein] + NADPH + H+ (R04430, EC 1.3.1.10). Catalysed by enoyl-[acyl-carrier protein] reductase I: SOTONIA3_00106.
5) Butyryl-[acp] + Malonyl-[acyl-carrier protein] => 3-Oxohexanoyl-[acp]. Butyryl-[acp] + Malonyl-[acyl-carrier protein] <=> 3-Oxohexanoyl-[acp] + CO2 + Acyl-carrier protein (R04952, EC 2.3.1.179). Catalysed by 3-oxoacyl-[acyl-carrier-protein] synthase II: SOTONIA3_00826.
6) 3-Oxohexanoyl-[acp] => (3R)-3-Hydroxyhexanoyl-[acyl-carrier protein]. (3R)-3-Hydroxyhexanoyl-[acyl-carrier protein] + NADP+ <=> 3-Oxohexanoyl-[acp] + NADPH + H+ (R04953, EC 1.1.1.100). Catalysed by 3-oxoacyl-[acyl-carrier protein] reductase: SOTONIA3_00248.
7) (3R)-3-Hydroxyhexanoyl-[acyl-carrier protein] => trans-Hex-2-enoyl-[acp]. (3R)-3-Hydroxyhexanoyl-[acyl-carrier protein] <=> trans-Hex-2-enoyl-[acp] + H2O (R04954, EC 4.2.1.59). Catalysed by 3-hydroxyacyl-[acyl-carrier-protein] dehydratase: SOTONIA3_00566.
8) trans-Hex-2-enoyl-[acp] => Hexanoyl-[acp]. Hexanoyl-[acp] + NAD+ <=> trans-Hex-2-enoyl-[acp] + NADH + H+ (R04955, EC 1.3.1.9). Catalysed by enoyl-[acyl-carrier protein] reductase I: SOTONIA3_00106. Alternatively: Hexanoyl-[acp] + NADP+ <=> trans-Hex-2-enoyl-[acp] + NADPH + H+ (R04956, EC 1.3.1.10). Catalysed by enoyl-[acyl-carrier protein] reductase I: SOTONIA3_00106.
9) Hexanoyl-[acp] + Malonyl-[acyl-carrier protein] => 3-Oxooctanoyl-[acp]. Hexanoyl-[acp] + Malonyl-[acyl-carrier protein] <=> 3-Oxooctanoyl-[acp] + CO2 + Acyl-carrier protein (R04957, EC 2.3.1.179). Catalysed by 3-oxoacyl-[acyl-carrier-protein] synthase II: SOTONIA3_00826.
10) 3-Oxooctanoyl-[acp] => (3R)-3-Hydroxyoctanoyl-[acyl-carrier protein]. (3R)-3-Hydroxyoctanoyl-[acyl-carrier protein] + NADP+ <=> 3-Oxooctanoyl-[acp] + NADPH + H+ (R04536, EC 1.1.1.100). Catalysed by 3-oxoacyl-[acyl-carrier protein] reductase: SOTONIA3_00248.
11) (3R)-3-Hydroxyoctanoyl-[acyl-carrier protein] => trans-Oct-2-enoyl-[acp]. (3R)-3-Hydroxyoctanoyl-[acyl-carrier protein] <=> trans-Oct-2-enoyl-[acp] + H2O (R04537, EC 4.2.1.59). Catalysed by 3-hydroxyacyl-[acyl-carrier-protein] dehydratase: SOTONIA3_00566.
12) trans-Oct-2-enoyl-[acp] => Octanoyl-[acp]. Octanoyl-[acp] + NAD+ <=> trans-Oct-2-enoyl-[acp] + NADH + H+ (R04958, EC 1.3.1.9). Catalysed by enoyl-[acyl-carrier protein] reductase I: SOTONIA3_00106. Alternatively: Octanoyl-[acp] + NADP+ <=> trans-Oct-2-enoyl-[acp] + NADPH + H+ (R04959, EC 1.3.1.10). Catalysed by enoyl-[acyl-carrier protein] reductase I: SOTONIA3_00106.
13) Octanoyl-[acp] + Malonyl-[acyl-carrier protein] => 3-Oxodecanoyl-[acp]. Octanoyl-[acp] + Malonyl-[acyl-carrier protein] <=> 3-Oxodecanoyl-[acp] + CO2 + Acyl-carrier protein (R04960, EC 2.3.1.179). Catalysed by 3-oxoacyl-[acyl-carrier-protein] synthase II: SOTONIA3_00826.
14) 3-Oxodecanoyl-[acp] => (3R)-3-Hydroxydecanoyl-[acyl-carrier protein]. (3R)-3-Hydroxydecanoyl-[acyl-carrier protein] + NADP+ <=> 3-Oxodecanoyl-[acp] + NADPH (R04534, EC 1.1.1.100). Catalysed by 3-oxoacyl-[acyl-carrier protein] reductase: SOTONIA3_00248.
15) (3R)-3-Hydroxydecanoyl-[acyl-carrier protein] => trans-Dec-2-enoyl-[acp]. (3R)-3-Hydroxydecanoyl-[acyl-carrier protein] <=> trans-Dec-2-enoyl-[acp] + H2O (R04535, EC 4.2.1.59). Catalysed by 3-hydroxyacyl-[acyl-carrier-protein] dehydratase: SOTONIA3_00566.
16) trans-Dec-2-enoyl-[acp] => Decanoyl-[acp]. Decanoyl-[acp] + NAD+ <=> trans-Dec-2-enoyl-[acp] + NADH + H+ (R04961, EC 1.3.1.9). Catalysed by enoyl-[acyl-carrier protein] reductase I: SOTONIA3_00106. Alternatively: Decanoyl-[acp] + NADP+ <=> trans-Dec-2-enoyl-[acp] + NADPH + H+ (R04962, EC 1.3.1.10). Catalysed by enoyl-[acyl-carrier protein] reductase I: SOTONIA3_00106.
17) Decanoyl-[acp] + Malonyl-[acyl-carrier protein] => 3-Oxododecanoyl-[acp]. Decanoyl-[acp] + Malonyl-[acyl-carrier protein] <=> 3-Oxododecanoyl-[acp] + CO2 + Acyl-carrier protein (R04963, EC 2.3.1.179). Catalysed by 3-oxoacyl-[acyl-carrier-protein] synthase II: SOTONIA3_00826.
18) 3-Oxododecanoyl-[acp] => (3R)-3-Hydroxydodecanoyl-[acyl-carrier protein]. (3R)-3-Hydroxydodecanoyl-[acyl-carrier protein] + NADP+ <=> 3-Oxododecanoyl-[acp] + NADPH + H+ (R04964, EC 1.1.1.100). Catalysed by 3-oxoacyl-[acyl-carrier protein] reductase: SOTONIA3_00248.
19) (3R)-3-Hydroxydodecanoyl-[acyl-carrier protein] => trans-Dodec-2-enoyl-[acp]. (3R)-3-Hydroxydodecanoyl-[acyl-carrier protein] <=> trans-Dodec-2-enoyl-[acp] + H2O (R04965, EC 4.2.1.59). Catalysed by 3-hydroxyacyl-[acyl-carrier-protein] dehydratase: SOTONIA3_00566.
20) trans-Dodec-2-enoyl-[acp] => Dodecanoyl-[acyl-carrier protein]. Dodecanoyl-[acyl-carrier protein] + NAD+ <=> trans-Dodec-2-enoyl-[acp] + NADH + H+ (R04724, EC 1.3.1.9). Catalysed by enoyl-[acyl-carrier protein] reductase I: SOTONIA3_00106. Alternatively: Dodecanoyl-[acyl-carrier protein] + NADP+ <=> trans-Dodec-2-enoyl-[acp] + NADPH + H+ (R04725, EC 1.3.1.10). Catalysed by enoyl-[acyl-carrier protein] reductase I: SOTONIA3_00106.
21) Dodecanoyl-[acyl-carrier protein] + Malonyl-[acyl-carrier protein] => 3-Oxotetradecanoyl-[acp]. Dodecanoyl-[acyl-carrier protein] + Malonyl-[acyl-carrier protein] <=> 3-Oxotetradecanoyl-[acp] + CO2 + Acyl-carrier protein (R04726, EC 2.3.1.179). Catalysed by 3-oxoacyl-[acyl-carrier-protein] synthase II: SOTONIA3_00826.
22) 3-Oxotetradecanoyl-[acp] => (3R)-3-Hydroxytetradecanoyl-[acyl-carrier protein]. (3R)-3-Hydroxytetradecanoyl-[acyl-carrier protein] + NADP+ <=> 3-Oxotetradecanoyl-[acp] + NADPH + H+ (R04566, EC 1.1.1.100). Catalysed by 3-oxoacyl-[acyl-carrier protein] reductase: SOTONIA3_00248.
23) (3R)-3-Hydroxytetradecanoyl-[acyl-carrier protein] => trans-Tetradec-2-enoyl-[acp]. (3R)-3-Hydroxytetradecanoyl-[acyl-carrier protein] <=> trans-Tetradec-2-enoyl-[acp] + H2O (R04568, EC 4.2.1.59). Catalysed by 3-hydroxyacyl-[acyl-carrier-protein] dehydratase: SOTONIA3_00566.
24) trans-Tetradec-2-enoyl-[acp] => Tetradecanoyl-[acp]. Tetradecanoyl-[acp] + NAD+ <=> trans-Tetradec-2-enoyl-[acp] + NADH + H+ (R04966, EC 1.3.1.9). Catalysed by enoyl-[acyl-carrier protein] reductase I: SOTONIA3_00106. Alternatively: Tetradecanoyl-[acp] + NADP+ <=> trans-Tetradec-2-enoyl-[acp] + NADPH + H+ (R04967, EC 1.3.1.10). Catalysed by enoyl-[acyl-carrier protein] reductase I: SOTONIA3_00106.
25) Tetradecanoyl-[acp] + Malonyl-[acyl-carrier protein] => 3-Oxohexadecanoyl-[acp]. Tetradecanoyl-[acp] + Malonyl-[acyl-carrier protein] <=> 3-Oxohexadecanoyl-[acp] + CO2 + Acyl-carrier protein (R04968, EC 2.3.1.179). Catalysed by 3-oxoacyl-[acyl-carrier-protein] synthase II: SOTONIA3_00826.
26) 3-Oxohexadecanoyl-[acp] => (3R)-3-Hydroxypalmitoyl-[acyl-carrier protein]. (3R)-3-Hydroxypalmitoyl-[acyl-carrier protein] + NADP+ <=> 3-Oxohexadecanoyl-[acp] + NADPH + H+ (R04543, EC 1.1.1.100). Catalysed by 3-oxoacyl-[acyl-carrier protein] reductase: SOTONIA3_00248.
27) (3R)-3-Hydroxypalmitoyl-[acyl-carrier protein] => trans-Hexadec-2-enoyl-[acp]. (3R)-3-Hydroxypalmitoyl-[acyl-carrier protein] <=> trans-Hexadec-2-enoyl-[acp] + H2O (R04544, EC 4.2.1.59). Catalysed by 3-hydroxyacyl-[acyl-carrier-protein] dehydratase: SOTONIA3_00566.
28) trans-Hexadec-2-enoyl-[acp] => Hexadecanoyl-[acp]. Hexadecanoyl-[acp] + NAD+ <=> trans-Hexadec-2-enoyl-[acp] + NADH + H+ (R04969, EC 1.3.1.9). Catalysed by enoyl-[acyl-carrier protein] reductase I: SOTONIA3_00106. Alternatively: Hexadecanoyl-[acp] + NADP+ <=> trans-Hexadec-2-enoyl-[acp] + NADPH + H+ (R04970, EC 1.3.1.10). Catalysed by enoyl-[acyl-carrier protein] reductase I: SOTONIA3_00106.

Fatty acid biosynthesis, initiation (module M00082, complete in this genome):
1) Acetyl-CoA => Malonyl-CoA. ATP + Acetyl-CoA + HCO3- <=> ADP + Orthophosphate + Malonyl-CoA (R00742, EC 6.4.1.2). Catalysed by acetyl-CoA carboxylase, biotin carboxylase subunit: SOTONIA3_00126; acetyl-CoA carboxylase carboxyl transferase subunit alpha: SOTONIA3_00276; acetyl-CoA carboxylase carboxyl transferase subunit beta: SOTONIA3_00304; acetyl-CoA carboxylase biotin carboxyl carrier protein: SOTONIA3_00125.
2) Malonyl-CoA => Malonyl-[acyl-carrier protein]. Malonyl-CoA + Acyl-carrier protein <=> CoA + Malonyl-[acyl-carrier protein] (R01626, EC 2.3.1.39). Catalysed by [acyl-carrier-protein] S-malonyltransferase: SOTONIA3_00249.
3) From the substrate of step 1: Acetyl-CoA => Acetyl-[acyl-carrier protein]. Reaction R01624. No gene is listed for this step.
4) Acetyl-[acyl-carrier protein] + Malonyl-[acyl-carrier protein] => Acetoacetyl-[acp]. Reaction R04355 (SOTONIA3_00826), as in step 1 of module M00083.
* Alternative to steps 3-4: Acetyl-CoA + Malonyl-[acyl-carrier protein] => Acetoacetyl-[acp]. Acetyl-CoA + Malonyl-[acyl-carrier protein] <=> Acetoacetyl-[acp] + CoA + CO2 (R10707, EC 2.3.1.180). Catalysed by 3-oxoacyl-[acyl-carrier-protein] synthase III: SOTONIA3_00250.

Further reactions:
* Hexadecanoyl-[acp] => 3-Oxostearoyl-[acp]. Hexadecanoyl-[acp] + Malonyl-[acyl-carrier protein] <=> 3-Oxostearoyl-[acp] + Acyl-carrier protein + CO2 (R07762, EC 2.3.1.179). Catalysed by 3-oxoacyl-[acyl-carrier-protein] synthase II: SOTONIA3_00826.
* 3-Oxostearoyl-[acp] => (3R)-3-Hydroxyoctadecanoyl-[acyl-carrier protein]. 3-Oxostearoyl-[acp] + NADPH + H+ <=> (3R)-3-Hydroxyoctadecanoyl-[acyl-carrier protein] + NADP+ (R07763, EC 1.1.1.100). Catalysed by 3-oxoacyl-[acyl-carrier protein] reductase: SOTONIA3_00248.
* (3R)-3-Hydroxyoctadecanoyl-[acyl-carrier protein] => (2E)-Octadecenoyl-[acp]. (3R)-3-Hydroxyoctadecanoyl-[acyl-carrier protein] <=> (2E)-Octadecenoyl-[acp] + H2O (R07764, EC 2.3.1.-, 4.2.1.-). Catalysed by 3-hydroxyacyl-[acyl-carrier-protein] dehydratase: SOTONIA3_00566.
* (2E)-Octadecenoyl-[acp] => Octadecanoyl-[acyl-carrier protein]. (2E)-Octadecenoyl-[acp] + NADH + H+ <=> Octadecanoyl-[acyl-carrier protein] + NAD+ (R07765, EC 1.3.1.9). Catalysed by enoyl-[acyl-carrier protein] reductase I: SOTONIA3_00106.

Modules complete in this genome:
* Fatty acid biosynthesis, initiation (M00082)
* Fatty acid biosynthesis, elongation (M00083)
